A KEGG organism pathway
Organism: Verrucosispora sp. TAA-831 (Prokaryotes > Bacteria > Actinomycetota > Micromonospora)
Derived from the reference map by orthology, which does not show that the pathway is active here.
Only part of this genome's gene assignments is listed here.

Reactions
  4-Hydroxy-2-oxopentanoate => Pyruvate + Acetaldehyde. Acetaldehyde + Pyruvate <=> 4-Hydroxy-2-oxopentanoate (R00750, EC 4.1.3.39). Catalysed by 4-hydroxy 2-oxovalerate aldolase: dmpG (ACQVFL_18435), dmpG (ACQVFL_24150).
  Acetaldehyde => Acetyl-CoA. Acetaldehyde + CoA + NAD+ <=> Acetyl-CoA + NADH + H+ (R00228, EC 1.2.1.10). Catalysed by acetaldehyde dehydrogenase: ACQVFL_18440.

This pathway is Dioxin degradation - Verrucosispora sp. TAA-831.
KEGG pathway vet00621
Class: Metabolism > Xenobiotics biodegradation and metabolism
